Pathway: Ribosome - Sphingobium sp. WTD-1
KEGG pathway spwt03010
Organism: Sphingobium sp. WTD-1 (Prokaryotes > Bacteria > Alphaproteobacteria > Sphingobium)
The steps and any description are KEGG's general ones. This genome's genes are matched to them by orthology.
Only part of this genome's gene assignments is listed here.
Class: Genetic Information Processing > Translation

Genes
* N6H05_18030: 16S ribosomal RNA [K01977]
* rplA (N6H05_12355): large subunit ribosomal protein L1 [K02863]
* rplJ (N6H05_23645): large subunit ribosomal protein L10 [K02864]
* rplK (N6H05_12360): large subunit ribosomal protein L11 [K02867]
* rplM (N6H05_23250): 50S ribosomal protein L13 [K02871]
* rplN (N6H05_05935): large subunit ribosomal protein L14 [K02874]
* rplO (N6H05_05980): large subunit ribosomal protein L15 [K02876]
* rplP (N6H05_05920): large subunit ribosomal protein L16 [K02878]
* rplQ (N6H05_05740): large subunit ribosomal protein L17 [K02879]
* rplR (N6H05_05965): large subunit ribosomal protein L18 [K02881]
* rplT (N6H05_06465): large subunit ribosomal protein L20 [K02887]
* rplU (N6H05_12330): large subunit ribosomal protein L21 [K02888]
* rplV (N6H05_05910): large subunit ribosomal protein L22 [K02890]
* rplX (N6H05_05940): large subunit ribosomal protein L24 [K02895]
* N6H05_15205: 50S ribosomal protein L25/general stress protein Ctc [K02897]
* rpmA (N6H05_12325): large subunit ribosomal protein L27 [K02899]
* rpmB (N6H05_23580): large subunit ribosomal protein L28 [K02902]
* rpmC (N6H05_05925): large subunit ribosomal protein L29 [K02904]
* rplC (N6H05_05885): large subunit ribosomal protein L3 [K02906]
* rpmD (N6H05_05975): large subunit ribosomal protein L30 [K02907]
* rpmE (N6H05_22085): large subunit ribosomal protein L31 [K02909]
* rpmF (N6H05_00685): large subunit ribosomal protein L32 [K02911]
* rpmG (N6H05_06305): large subunit ribosomal protein L33 [K02913]
* rpmH (N6H05_00370): large subunit ribosomal protein L34 [K02914]
* rpmI (N6H05_06470): large subunit ribosomal protein L35 [K02916]
* ykgO (N6H05_25065): large subunit ribosomal protein L36 [K02919]
* rplE (N6H05_05945): large subunit ribosomal protein L5 [K02931]
* rplL (N6H05_23650): large subunit ribosomal protein L7/L12 [K02935]
* rplI (N6H05_18270): large subunit ribosomal protein L9 [K02939]
* rpsA (N6H05_13040): small subunit ribosomal protein S1 [K02945]
* rpsK (N6H05_05750): small subunit ribosomal protein S11 [K02948]
* rpsL (N6H05_05860): small subunit ribosomal protein S12 [K02950]
* rpsM (N6H05_05755): small subunit ribosomal protein S13 [K02952]
* rpsN (N6H05_05950): small subunit ribosomal protein S14 [K02954]
* rpsO (N6H05_21755): small subunit ribosomal protein S15 [K02956]
* rpsP (N6H05_11510): small subunit ribosomal protein S16 [K02959]
* rpsQ (N6H05_05930): small subunit ribosomal protein S17 [K02961]
* rpsR (N6H05_18265): small subunit ribosomal protein S18 [K02963]
* rpsS (N6H05_05905): small subunit ribosomal protein S19 [K02965]
* rpsB (N6H05_22140): small subunit ribosomal protein S2 [K02967]
* rpsU (N6H05_07105): small subunit ribosomal protein S21 [K02970]
* rpsC (N6H05_05915): small subunit ribosomal protein S3 [K02982]
* rpsD (N6H05_12775): small subunit ribosomal protein S4 [K02986]
* rpsE (N6H05_05970): small subunit ribosomal protein S5 [K02988]
* rpsF (N6H05_18260): small subunit ribosomal protein S6 [K02990]
* rpsG (N6H05_05865): small subunit ribosomal protein S7 [K02992]
* rpsH (N6H05_05955): small subunit ribosomal protein S8 [K02994]
* rpsI (N6H05_23245): small subunit ribosomal protein S9 [K02996]
